Iron uptake and metabolism in an organism or community that the file does not name
Subsystem of SRR9275057.asm1 (Gibbons-Lab/2021_microbiome_course_data), a genome-scale metabolic model of an organism or community that the file does not name. It holds 8 reactions and 2 genes.
The model file names no subsystems; reactions are grouped by the subsystem or pathway that their identifiers have in BiGG, VMH, KEGG or MetaCyc, so a group may be only a fragment of its pathway.

1. Carboxymycobactin secretion  to periplasm
   Carboxymycobactin T (R=8 carbon, final carbon is carboxyl group) [cytosol] + H+ [periplasm] => Carboxymycobactin T (R=8 carbon, final carbon is carboxyl group) [periplasm] + H+ [cytosol]

2. Carboxymycobactin secretion  to extracellular
   Carboxymycobactin T (R=8 carbon, final carbon is carboxyl group) [periplasm] + H+ [periplasm] => Carboxymycobactin T (R=8 carbon, final carbon is carboxyl group) [extracellular space] + H+ [cytosol]

3. Iron transport from ferric dicitrate via ABC system  periplasm
   ATP [cytosol] + Fe(III)dicitrate [periplasm] + H2O [cytosol] => ADP [cytosol] + Fe(III)dicitrate [cytosol] + H+ [cytosol] + Phosphate [cytosol]
   Genes: k141_152_65

4. Ferric dicitrate chelation
   2 Citrate + Iron (Fe3+) <=> Fe(III)dicitrate  (cytosol)
   Genes: none (spontaneous)

5. Ferrypioverdine  Pputida specific  Ton dependent transport
   Ferrypyoverdine P putida KT2440 specific [extracellular space] + H+ [periplasm] => Ferrypyoverdine P putida KT2440 specific [periplasm] + H+ [cytosol]

6. Ferrypyoverdine  dissociation reduction  Pputida specific
   2 Ferrypyoverdine P putida KT2440 specific + Reduced pyrroloquinoline-quinone <=> 2 Fe2+ + 2 H+ + Pyrroloquinoline-quinone + 2 Pyoverdine P putida specific  (periplasm)

7. Pyoverdine export system
   ATP [cytosol] + H2O [cytosol] + Pyoverdine P putida specific [periplasm] => ADP [cytosol] + H+ [cytosol] + Phosphate [cytosol] + Pyoverdine P putida specific [extracellular space]
   Genes: k141_35_104

8. Ferripyoverdine complex formation  P putida KT2440 specific
   Iron (Fe3+) + Pyoverdine P putida specific <=> Ferrypyoverdine P putida KT2440 specific  (extracellular space)
   Genes: none (spontaneous)